One subsystem of GCA_036503815.1 (dienerlab/2026_strain_course), a genome-scale metabolic model of an organism or community that the file does not name: 8 reactions and 11 genes.

- 5 H+ [cytosol] + O2 [cytosol] + 2 Ubiquinol-8 [cytosol] -> 2 H2O [cytosol] + 5 H+ [extracellular space] + 2 Ubiquinone-8 [cytosol]. ubiquinol oxidase (H+-transporting) (EC 7.1.1.3), encoded by (AP027764_1_2855 or AP027764_1_3093) and (AP027764_1_2856 or AP027764_1_3094 or AP027764_1_3378).
- Fumarate + Menaquinol 8 -> Succinate + Menaquinone 8 in the cytosol. fumarate reductase (EC 1.3.5.1), encoded by (AP027764_1_1236 or AP027764_1_3113 or AP027764_1_4112 or AP027764_1_4113) and AP027764_1_4114 and AP027764_1_4115.
- Succinate + Ubiquinone-8 -> Fumarate + Ubiquinol-8 in the cytosol. fumarate reductase complex (i.e. FRD, involved in anaerobic respiration, repressed in aerobic respiration) (EC 1.3.5.1), encoded by (AP027764_1_1236 or AP027764_1_3113 or AP027764_1_4112 or AP027764_1_4113) and AP027764_1_4114 and AP027764_1_4115.
- Fumarate + 2-Demethylmenaquinol 8 -> Succinate + 2-Demethylmenaquinone 8 in the cytosol. fumarate reductase (EC 1.3.5.1), encoded by (AP027764_1_1236 or AP027764_1_3113 or AP027764_1_4112 or AP027764_1_4113) and AP027764_1_4114 and AP027764_1_4115.
- Succinate + Ubiquinone-6 -> Fumarate + Ubiquinol-6 in the cytosol. Succinic dehydrogenase (EC 1.3.5.1), encoded by (AP027764_1_1236 or AP027764_1_3113 or AP027764_1_4112 or AP027764_1_4113) and AP027764_1_4114 and AP027764_1_4115.
- Fumarate + Menaquinol6 -> Succinate + Menaquinone6 in the cytosol. fumarate reductase (EC 1.3.5.1), encoded by (AP027764_1_1236 or AP027764_1_3113 or AP027764_1_4112 or AP027764_1_4113) and AP027764_1_4114 and AP027764_1_4115.
- Fumarate [cytosol] + mql7 [extracellular space] <-> Succinate [cytosol] + Menaquinone 7 [extracellular space]. succinate dehydrogenase (menaquinol 7:0 proton) (EC 1.3.5.1), encoded by (AP027764_1_1236 or AP027764_1_3113 or AP027764_1_4112 or AP027764_1_4113) and AP027764_1_4114 and AP027764_1_4115.
- Fumarate [cytosol] + methymenaquinol 7 [extracellular space] -> Succinate [cytosol] + methylmenaquinone 7 [extracellular space]. succinate dehydrogenase (methylmenaquinol 7: 0proton) (EC 1.3.5.1), encoded by (AP027764_1_1236 or AP027764_1_3113 or AP027764_1_4112 or AP027764_1_4113) and AP027764_1_4114 and AP027764_1_4115.

Genes: AP027764_1_1236, AP027764_1_3113, AP027764_1_4112, AP027764_1_4113, AP027764_1_4114, AP027764_1_4115, AP027764_1_2855, AP027764_1_3093, AP027764_1_2856, AP027764_1_3094, AP027764_1_3378

Subsystem: succinate to cytochrome bo oxidase electron transfer